ModelinRefCondition_pre3a (SystemsBioinformatics/cbmpy): Fructose and mannose metabolism
Organism: an organism or community that the file does not name
3 reactions.
The model file names no subsystems; reactions are grouped by the subsystem or pathway that their identifiers have in BiGG, VMH, KEGG or MetaCyc, so a group may be only a fragment of its pathway.

reaction | equation | compartment | EC | gene rule | PMID
GFUCS: GDP-L-fucose synthase | H+ + NADPH + GDP-4-dehydro-6-deoxy-D-mannose => NADP+ + GDP-L-fucose | cytosol | 1.1.1.271 | - | -
FBA2: D-Fructose 1-phosphate D-glyceraldehyde-3-phosphate-lyase | D-Fructose 1-phosphate <=> D-Glyceraldehyde + Dihydroxyacetone phosphate | cytosol | 4.1.2.13 | - | -
MAN1PT: mannose-1-phosphate guanylyltransferase | H+ + GTP + D-Mannose 1-phosphate => Diphosphate + GDP-D-mannose | cytosol | 2.7.7.13 | - | -